Model Exported from COBRA Toolbox (hongzhonglu/yeast_GEM_multi_omics_analysis): Biosynthesis of unsaturated fatty acids
Organism: Saccharomyces cerevisiae S288C
24 reactions and 7 genes.

reaction | equation | compartment | EC | gene rule | PMID
peroxisomal acyl-CoA thioesterase | H2O + stearoyl-CoA → coenzyme A + H+ + stearate | cytoplasm | - | TES1 | -
elongase I (3-oxotetradecanoyl-CoA) | lauroyl-CoA + malonyl-CoA + H+ → carbon dioxide + coenzyme A + 3-oxotetradecanoyl-CoA | cytoplasm | - | ELO1 | -
B-ketoacyl-CoA reductase ((S)-3-hydroxytetradecanoyl-CoA) | H+ + 3-oxotetradecanoyl-CoA + NADPH → NADP(+) + (S)-3-hydroxytetradecanoyl-CoA | cytoplasm | - | IFA38 | -
B-ketoacyl-CoA reductase ((S)-3-hydroxyhexacosanoyl-CoA) | H+ + 3-oxohexacosanoyl-CoA + NADPH → NADP(+) + (S)-3-hydroxyhexacosanoyl-CoA | cytoplasm | - | IFA38 | -
trans-2-enoyl-CoA reductase (n-C14:0CoA) | H+ + NADPH + trans-tetradec-2-enoyl-CoA → myristoyl-CoA + NADP(+) | cytoplasm | - | TSC13 | -
elongase I (3-oxopalmitoyl-CoA) | malonyl-CoA + H+ + myristoyl-CoA → carbon dioxide + coenzyme A + 3-oxopalmitoyl-CoA | cytoplasm | - | ELO1 | -
B-ketoacyl-CoA reductase ((S)-3-hydroxypalmitoyl-CoA) | H+ + 3-oxopalmitoyl-CoA + NADPH → NADP(+) + (S)-3-hydroxypalmitoyl-CoA | cytoplasm | - | IFA38 | -
trans-2-enoyl-CoA reductase (n-C16:0CoA) | H+ + NADPH + trans-hexadec-2-enoyl-CoA → palmitoyl-CoA + NADP(+) | cytoplasm | - | TSC13 | -
elongase II (3-oxooctadecanoyl-CoA) | malonyl-CoA + H+ + palmitoyl-CoA → carbon dioxide + coenzyme A + 3-oxooctadecanoyl-CoA | cytoplasm | - | ELO2 | -
B-ketoacyl-CoA reductase (3-hydroxyoctadecanoyl-CoA) | H+ + 3-oxooctadecanoyl-CoA + NADPH → NADP(+) + 3-hydroxyoctadecanoyl-CoA | cytoplasm | - | IFA38 | -
palmitoyl-CoA desaturase (n-C16:0CoA -> n-C16:1CoA), ER membrane | H+ + palmitoyl-CoA + oxygen + NADH → 2 H2O + palmitoleoyl-CoA(4-) + NAD | cytoplasm | - | OLE1 | -
trans-2-enoyl-CoA reductase (n-C18:0CoA) | H+ + NADPH + trans-octadec-2-enoyl-CoA → stearoyl-CoA + NADP(+) | cytoplasm | - | TSC13 | -
elongase II or III (3-oxoicosanoyl-CoA) | malonyl-CoA + H+ + stearoyl-CoA → carbon dioxide + coenzyme A + 3-oxoicosanoyl-CoA | cytoplasm | - | ELO2 or ELO3 | -
B-ketoacyl-CoA reductase (3-hydroxyicosanoyl-CoA) | H+ + 3-oxoicosanoyl-CoA + NADPH → NADP(+) + 3-hydroxyicosanoyl-CoA | cytoplasm | - | IFA38 | -
stearoyl-CoA desaturase (n-C18:0CoA -> n-C18:1CoA), ER membrane | H+ + stearoyl-CoA + oxygen + NADH → 2 H2O + NAD + oleoyl-CoA | cytoplasm | - | OLE1 | -
trans-2-enoyl-CoA reductase (n-C20:0CoA) | H+ + NADPH + trans-icos-2-enoyl-CoA → icosanoyl-CoA + NADP(+) | cytoplasm | - | TSC13 | -
elongase II or III (3-oxodocosanoyl-CoA) | malonyl-CoA + H+ + icosanoyl-CoA → carbon dioxide + coenzyme A + 3-oxodocosanoyl-CoA | cytoplasm | - | ELO2 or ELO3 | -
B-ketoacyl-CoA reductase (3-hydroxydocosanoyl-CoA) | H+ + 3-oxodocosanoyl-CoA + NADPH → NADP(+) + 3-hydroxydocosanoyl-CoA | cytoplasm | - | IFA38 | -
trans-2-enoyl-CoA reductase (n-C22:0CoA) | H+ + NADPH + trans-docos-2-enoyl-CoA → docosanoyl-CoA + NADP(+) | cytoplasm | - | TSC13 | -
elongase II or III (3-oxotetracosanoyl-CoA) | malonyl-CoA + H+ + docosanoyl-CoA → carbon dioxide + coenzyme A + 3-oxotetracosanoyl-CoA | cytoplasm | - | ELO2 or ELO3 | -
B-ketoacyl-CoA reductase (3-hydroxytetracosanoyl-CoA) | H+ + 3-oxotetracosanoyl-CoA + NADPH → NADP(+) + 3-hydroxytetracosanoyl-CoA | cytoplasm | - | IFA38 | -
trans-2-enoyl-CoA reductase (n-C24:0CoA) | H+ + NADPH + trans-tetracos-2-enoyl-CoA → tetracosanoyl-CoA + NADP(+) | cytoplasm | - | TSC13 | -
trans-2-enoyl-CoA reductase (n-C26:0CoA) | H+ + NADPH + trans-hexacos-2-enoyl-CoA → NADP(+) + hexacosanoyl-CoA | cytoplasm | - | TSC13 | -
palmitoyl-CoA hydrolase | H2O + trans-2,cis-9-octadecadienoyl-CoA → coenzyme A + H+ + (9Z,12Z)-octadecadienoate | cytoplasm | - | - | -